Path2Models BMID000000141507: D-Glutamine and D-glutamate metabolism
Organism: Sulfolobus islandicus (strain M.16.4 / Kamchatka #3)
3 reactions and 11 genes.
The model assigns no subsystems; reactions are grouped by the KEGG pathway of their KEGG reaction, so a group may be only a fragment of its pathway. Arrows are two-way because the pipeline did not curate directions.

1. L-Glutamine amidohydrolase, EC 1.4.1.13, 1.4.7.1, 3.5.1.2, 3.5.1.38, 4.3.3.6, 6.3.5.4, 6.3.5.5
   H2O + L-glutamine zwitterion ⇌ NH4(+) + L-glutamate  (intracellular)
   Genes: M164_RS01235 or glnA or M164_RS13640 or MetaCyc_GI01_274_MONOMER or MetaCyc_GI01_1533_MONOMER or MetaCyc_GI01_1534_MONOMER or MetaCyc_GI01_1599_MONOMER or MetaCyc_GI01_1495_MONOMER
   KEGG R00256

2. L-glutamate:NAD+ oxidoreductase (deaminating), EC 1.4.1.2, 1.4.1.3, 1.4.1.4
   H2O + NAD(+) + L-glutamate ⇌ H(+) + NADH(2-) + NH4(+) + 2-oxoglutarate  (intracellular)
   Genes: M164_RS03585 or M164_RS04700 or M164_RS06455
   KEGG R00243

3. L-Glutamate:NADP+ oxidoreductase (deaminating), EC 1.4.1.13, 1.4.1.2, 1.4.1.3, 1.4.1.4
   H2O + NADP(+) + L-glutamate ⇌ H(+) + NH4(+) + 2-oxoglutarate + NADPH  (intracellular)
   Genes: M164_RS03585 or M164_RS04700 or M164_RS06455 or MetaCyc_GI01_1495_MONOMER
   KEGG R00248